144 (SBRG/bigg_models): Methylglyoxal Metabolism
Organism: an organism or community that the file does not name
9 reactions and 8 genes.

1. Aminoacetone:oxygen oxidoreductase(deaminating)(flavin-containing) (AACTOOR), EC 1.4.3.21, 1.4.3.4, 1.4.3.6
   H2O + Aminoacetone + O2 -> Methylglyoxal + Hydrogen peroxide + Ammonium  (cytosol)

2. Aldose reductase (methylglyoxal) (ALR2), EC 1.1.1, 1.1.1.-
   Nicotinamide adenine dinucleotide phosphate - reduced + H+ + Methylglyoxal -> Nicotinamide adenine dinucleotide phosphate + Acetol  (cytosol)
   Genes: ECS88_3392 or ECS88_0222 or ECS88_1834 or ECS88_3383

3. Glyoxalase III (GLYOX3), EC 4.2.1.130
   Methylglyoxal + H2O -> H+ + D-Lactate  (cytosol)

4. D-Lactaldehyde:NAD+ 1-oxidoreductase (LALDO2x), EC 1.1.1.78, 1.1.1.79
   H+ + Nicotinamide adenine dinucleotide - reduced + Methylglyoxal -> D-Lactaldehyde + Nicotinamide adenine dinucleotide  (cytosol)
   Genes: ECS88_4401

5. Lacaldehyde reductase (R-propane-1,2-diol forming) (LCARR), EC 1.1.1.77
   H+ + Nicotinamide adenine dinucleotide - reduced + D-Lactaldehyde <-> (R)-Propane-1,2-diol + Nicotinamide adenine dinucleotide  (cytosol)

6. L-Lactaldehyde:NADP+ 1-oxidoreductase (LALDO3), EC 1.1.1.283, 1.2.1.49
   Nicotinamide adenine dinucleotide phosphate - reduced + Methylglyoxal + H+ -> Nicotinamide adenine dinucleotide phosphate + L-Lactaldehyde  (cytosol)

7. Lactoylglutathione lyase (LGTHL), EC 4.4.1.5
   Methylglyoxal + Reduced glutathione -> (R)-S-Lactoylglutathione  (cytosol)
   Genes: ECS88_1700

8. Hydroxyacylglutathione hydrolase (GLYOX), EC 3.1.2.6
   H2O + (R)-S-Lactoylglutathione -> H+ + Reduced glutathione + D-Lactate  (cytosol)
   Genes: ECS88_0227

9. Methylglyoxal synthase (MGSA), EC 4.2.3.3
   Dihydroxyacetone phosphate -> Methylglyoxal + Phosphate  (cytosol)
   Genes: ECS88_0985